Cardiolipin Biosynthesis CL(i-14:0/a-17:0/a-13:0/i-15:0)[rac] (PW434960)

Organism: Mus musculus
Category: Metabolic
Propagated by homology from PW374506

Reactions among these elements
1. Dihydroxyacetone phosphate + NADH => Glycerol 3-phosphate + NAD; catalysed by Glycerol-3-phosphate dehydrogenase [NAD(+)], cytoplasmic (Gpd1)
2. Isotetradecanoyl-CoA + Glycerol 3-phosphate => Coenzyme A + LysoPA(i-14:0/0:0); catalysed by Glycerol-3-phosphate acyltransferase
3. LysoPA(i-14:0/0:0) + Anteisoheptadecanoyl-CoA => PA(i-14:0/a-17:0) + Coenzyme A; catalysed by 1-Acyl-sn-glycerol-3-phosphate acyltransferase epsilon
4. Cytidine triphosphate + PA(i-14:0/a-17:0) => Pyrophosphate + CDP-DG(i-14:0/a-17:0); catalysed by Phosphatidate cytidylyltransferase 2
5. CDP-DG(i-14:0/a-17:0) + Glycerol 3-phosphate => PGP(i-14:0/a-17:0) + Cytidine monophosphate; catalysed by CDP-diacylglycerol--glycerol-3-phosphate 3-phosphatidyltransferase, mitochondrial

Proteins
Glycerol-3-phosphate dehydrogenase [NAD(+)], cytoplasmic (Gpd1, P13707); Glycerol-3-phosphate dehydrogenase [NAD(+)], cytoplasmic (Gpd1, Q5DTS5); 1-Acyl-sn-glycerol-3-phosphate acyltransferase epsilon (Agpat5, Q9D1E8); 1-acyl-sn-glycerol-3-phosphate acyltransferase epsilon (Agpat5, Q8CGN6); Phosphatidate cytidylyltransferase 2 (Cds2, Q99L43); Phosphatidate cytidylyltransferase 2 (Cds2, Q6NSU1); CDP-diacylglycerol--glycerol-3-phosphate 3-phosphatidyltransferase, mitochondrial (Pgs1, Q8BHF7); CDP-diacylglycerol--glycerol-3-phosphate 3-phosphatidyltransferase, mitochondrial (Pgs1, Q8R4R7); Phosphatidylglycerophosphatase and protein-tyrosine phosphatase 1 (Ptpmt1, Q66GT5); Phosphatidylglycerophosphatase and protein-tyrosine phosphatase 1 (Ptpmt1, Q9D622); Glycerol-3-phosphate acyltransferase; Cardiolipin synthase

Genes in the diagram
Gpam, Crls1

Metabolites
Anteisoheptadecanoyl-CoA; CDP-DG(a-13:0/i-15:0); CDP-DG(i-14:0/a-17:0); Coenzyme A; Cytidine monophosphate; Cytidine triphosphate; Dihydroxyacetone phosphate; Glycerol 3-phosphate; Hydrogen Ion; Isotetradecanoyl-CoA; LysoPA(i-14:0/0:0); NAD; NADH; PA(i-14:0/a-17:0); PG(16:0/16:0); PGP(i-14:0/a-17:0); Phosphate; Pyrophosphate; Water

Description
Cardiolipin (CL) is an important component of the inner mitochondrial membrane where it constitutes about 20% of the total lipid composition. It is essential for the optimal function of numerous enzymes that are involved in mitochondrial energy metabolism (Wikipedia). Cardiolipin biosynthesis occurs mainly in the mitochondria, but there also exists an alternative synthesis route for CDP-diacylglycerol that takes place in the endoplasmic reticulum. This second route may supplement this pathway. All membrane-localized enzymes are coloured dark green in the image. First, dihydroxyacetone phosphate (or glycerone phosphate) from glycolysis is used by the cytosolic enzyme glycerol-3-phosphate dehydrogenase [NAD(+)] to synthesize sn-glycerol 3-phosphate. Second, the mitochondrial outer membrane enzyme glycerol-3-phosphate acyltransferase esterifies an acyl-group to the sn-1 position of sn-glycerol 3-phosphate to form 1-acyl-sn-glycerol 3-phosphate (lysophosphatidic acid or LPA). Third, the enzyme 1-acyl-sn-glycerol-3-phosphate acyltransferase converts LPA into phosphatidic acid (PA or 1,2-diacyl-sn-glycerol 3-phosphate) by esterifying an acyl-group to the sn-2 position of the glycerol backbone. PA is then transferred to the inner mitochondrial membrane to continue cardiolipin synthesis. Fourth, magnesium-dependent phosphatidate cytidylyltransferase catalyzes the conversion of PA into CDP-diacylglycerol. Fifth, CDP-diacylglycerol--glycerol-3-phosphate 3-phosphatidyltransferase synthesizes phosphatidylglycerophosphate (PGP). Sixth, phosphatidylglycerophosphatase and protein-tyrosine phosphatase dephosphorylates PGP to form phosphatidylglycerol (PG). Last, cardiolipin synthase catalyzes the synthesis of cardiolipin by transferring a phosphatidyl group from a second CDP-diacylglycerol to PG. It requires a divalent metal cation cofactor.